One subsystem of AGORA2 Bifidobacterium dentium ATCC 27679, a genome-scale metabolic model of Bifidobacterium dentium ATCC 27679, version 2.01: 10 reactions and 15 genes.

1. D-Glutamate hydro-lyase (cyclizing)
   D-Glutamate ⇌ 5-Oxo-D-proline + H2O  (cytosol)
   Genes: HMPREF0168_RS01945

2. glutamate racemase, EC 5.1.1.3
   D-Glutamate ⇌ L-glutamate  (cytosol)
   Genes: 871562.3.1142.peg
   MetaNetX MNXR31606

3. 4-aminobutyrate transaminase, EC 2.6.1.19
   4-Aminobutanoate + 2-Oxoglutarate ⇌ L-glutamate + Succinic semialdehyde  (cytosol)
   Genes: HMPREF0168_RS10065
   MetaNetX MNXR30569

4. L-Alanine Transaminase, EC 2.6.1.2
   2-Oxoglutarate + L-alanine ⇌ L-glutamate + Pyruvate  (cytosol)
   Genes: 871562.3.1543.peg
   Rhea 19456; KEGG R00258; MetaNetX MNXR95698

5. ATP:L-glutamate 1-phosphotransferase
   ATP + L-glutamate + H+ ⇌ ADP + L-Glutamyl 1-phosphate  (cytosol)
   Genes: HMPREF0168_RS03375 or WP_003841754.1

6. Glutamine Synthetase, EC 6.3.1.2
   ATP + L-glutamate + Ammonium → ADP + L-glutamine + H+ + phosphate  (cytosol)
   Genes: 871562.3.1205_18.peg or 871562.3.1409_18.peg
   Rhea 16172; KEGG R00253; MetaNetX MNXR100024

7. L-Glutamate:NADP+ oxidoreductase (transaminating), EC 1.4.1.13
   2 L-glutamate + NADP+ ⇌ 2-Oxoglutarate + L-glutamine + H+ + NADPH  (cytosol)
   Genes: HMPREF0168_RS03645 and HMPREF0168_RS03640
   MetaNetX MNXR31609

8. glutamate dehydrogenase (NADP), EC 1.4.1.4
   L-glutamate + H2O + NADP+ ⇌ 2-Oxoglutarate + H+ + NADPH + Ammonium  (cytosol)
   Genes: 871562.3.682_8.peg
   MetaNetX MNXR82980

9. glutamate synthase (NADH2), EC 1.4.1.13
   2-Oxoglutarate + L-glutamine + H+ + NADH → 2 L-glutamate + NAD+  (cytosol)
   Genes: 871562.3.1600_2.peg or 871562.3.1601_1.peg
   MetaNetX MNXR31608

10. Glutamate Decarboxylase, EC 4.1.1.15
   L-glutamate + H+ → 4-Aminobutanoate + CO2  (cytosol)
   Genes: HMPREF0168_RS00870 or WP_003839070.1
   Rhea 17788; KEGG R00261; MetaNetX MNXR95942

Subsystem: Glutamate metabolism